Reactions with no subsystem in an organism or community that the file does not name (part 1 of 3)
Subsystem of GCA_001729785.1 (dienerlab/2026_strain_course), a genome-scale metabolic model of an organism or community that the file does not name. It holds 356 reactions and 363 genes.

1. trehalose transport via PEP:Pyr PTS (rxn02005_c0)
   Phosphoenolpyruvate [cytosol] + TRHL [extracellular space] => Pyruvate [cytosol] + Trehalose 6-phosphate [cytosol]
   Genes: CP017183_1_2198 or CP017183_1_468

2. pyruvate reversible transport via proton symport (rxn05469_c0)
   H+ [extracellular space] + Pyruvate [extracellular space] <=> H+ [cytosol] + Pyruvate [cytosol]
   Genes: CP017183_1_1129 or CP017183_1_225 or CP017183_1_572

3. L-ascorbate transport via PEP:Pyr PTS (periplasm) (rxn08158_c0)
   Phosphoenolpyruvate [cytosol] + L-Ascorbate [extracellular space] <=> Pyruvate [cytosol] + L-Ascorbate 6-phosphate [cytosol]
   Genes: CP017183_1_413 or CP017183_1_415

4. L-arginine:pyruvate aminotransferase (rxn11731_c0), EC 2.6.1.84
   Pyruvate + L-Arginine <=> L-Alanine + 2-Oxo-5-guanidinopentanoate  (cytosol)

5. Alanine-Sodium symporter (rxn05215_c0)
   Na+ [extracellular space] + L-Alanine [extracellular space] <=> L-Alanine [cytosol] + Na+ [cytosol]
   Genes: CP017183_1_1064 or CP017183_1_172 or CP017183_1_2260 or CP017183_1_2887 or CP017183_1_3327 or CP017183_1_427 or CP017183_1_430 or CP017183_1_643 or CP017183_1_726 or CP017183_1_881 or CP017183_1_915

6. L-alanine transport in via proton symport (rxn05496_c0)
   H+ [extracellular space] + L-Alanine [extracellular space] <=> H+ [cytosol] + L-Alanine [cytosol]
   Genes: CP017183_1_1064 or CP017183_1_172 or CP017183_1_2260 or CP017183_1_2887 or CP017183_1_3327 or CP017183_1_427 or CP017183_1_430 or CP017183_1_643 or CP017183_1_726 or CP017183_1_881 or CP017183_1_915

7. Bacterial Gram-negative biomass reaction (bio1)
   34.9229 H2O + 0.00338811 TPP + 0.00338811 Riboflavin + 0.00729445 Fe2+ + 0.00729445 fe3 + 40.1655 ATP + 0.00338811 NAD + 0.00338811 GSH + 0.00338811 NADP + 0.249808 L-Glutamate + 0.249808 L-Glutamine + 0.00338811 CoA + 0.136423 UTP + 0.00338811 FAD + 0.00338811 Pyridoxal phosphate + 0.145888 L-Methionine + 0.00338811 S-Adenosyl-L-methionine + 0.204842 L-Serine + 0.487625 L-Alanine + 0.00338811 Heme + 0.203372 GTP + 0.228824 L-Aspartate + 0.581552 Glycine + 0.325749 L-Lysine + 0.228824 L-Asparagine + 0.00729445 Sulfate + 0.280784 L-Arginine + 0.126318 CTP + 0.00338811 Putrescine + 0.0539585 L-Tryptophan + 0.175865 L-Phenylalanine + 0.130899 L-Tyrosine + 0.240815 L-Threonine + 0.0869331 L-Cysteine + 0.00338811 Tetrahydrofolate + 0.00338811 10-Formyltetrahydrofolate + 0.00338811 5-Methyltetrahydrofolate + 0.427671 L-Leucine + 0.0246833 dATP + 0.0899308 L-Histidine + 0.401691 L-Valine + 0.209839 L-Proline + 0.0254861 dCTP + 0.0254861 dGTP + 0.00338811 Spermidine + 0.0246833 TTP + 0.275788 L-Isoleucine + 0.00338811 Siroheme + 0.00729445 Cl- + 0.013799 Bactoprenyl diphosphate + 0.00729445 Mn2+ + 0.00729445 Zn2+ + 0.00729445 Co2+ + 0.00338811 ACP + 0.00729445 Ca2+ + 0.00729445 Cu2+ + 0.00729445 K+ + 0.00338811 Calomide + 0.00338811 Menaquinone 8 + 0.00338811 2-Demethylmenaquinone 8 + 0.00729445 Mg + 0.0104044 Phosphatidylglycerol dioctadecanoyl + 0.0104044 phosphatidylethanolamine dioctadecanoyl + 0.0104044 Diisoheptadecanoylphosphatidylethanolamine + 0.0104044 Dianteisoheptadecanoylphosphatidylethanolamine + 0.0104044 Diisoheptadecanoylphosphatidylglycerol + 0.0104044 Dianteisoheptadecanoylphosphatidylglycerol + 0.0104044 Stearoylcardiolipin (B. subtilis) + 0.0104044 Isoheptadecanoylcardiolipin (B. subtilis) + 0.0104044 Anteisoheptadecanoylcardiolipin (B. subtilis) + 0.013799 core oligosaccharide lipid A + 0.013799 Peptidoglycan polymer (n subunits) => 0.731928 PPi + 39.9927 Phosphate + 40 H+ + 40 ADP + 0.00338811 Cobinamide + 0.00338811 apo-ACP + 0.00338811 Dimethylbenzimidazole + 0.013799 Peptidoglycan polymer (n-1 subunits) + Biomass  (cytosol)

8. Nicotinate-nucleotide:dimethylbenzimidazole phospho-D-ribosyltransferase (rxn02897_c0), EC 2.4.2.21
   Nicotinate ribonucleotide + Dimethylbenzimidazole <=> H+ + Niacin + alpha-Ribazole 5'-phosphate  (cytosol)

9. alpha-ribazole 5-phosphate phosphatase (rxn03150_c0), EC 3.1.3.73
   H2O + alpha-Ribazole 5'-phosphate => Phosphate + alpha-Ribazole  (cytosol)

10. Adenosylcobalamin 5'-phosphate synthase (rxn03538_c0), EC 2.7.8.26
   alpha-Ribazole + Adenosylcobinamide-GDP <=> H+ + GMP + Calomide  (cytosol)

11. Peptidoglycan subunit synthesis (rxn10199_c0)
   Undecaprenyl-diphospho-N-acetylmuramoyl--N-acetylglucosamine-L-ala-D-glu-meso-2-6-diaminopimeloyl-D-ala-D-ala + Peptidoglycan polymer (n-1 subunits) <=> Bactoprenyl diphosphate + Peptidoglycan polymer (n subunits)  (cytosol)

12. (3S)-citramalyl-CoA pyruvate-lyase (acetyl-CoA-forming) (rxn00177_c0), EC 4.1.3.25
   L-Citramalyl-CoA <=> H+ + Pyruvate + Acetyl-CoA  (cytosol)

13. N-Acetylneuraminate pyruvate-lyase (N-acetyl-D-mannosamine-forming) (rxn01322_c0), EC 4.1.3.3
   Neu5Ac <=> Pyruvate + N-Acetyl-D-mannosamine  (cytosol)

14. ATP phosphohydrolase (polar-amino-acid-importing) (rxn05146_c0), EC 3.6.3.21
   H2O [cytosol] + ATP [cytosol] + L-Glutamate [extracellular space] => Phosphate [cytosol] + H+ [cytosol] + ADP [cytosol] + L-Glutamate [cytosol]
   Genes: CP017183_1_1193 or CP017183_1_1196 or CP017183_1_1317 or CP017183_1_1841 or CP017183_1_2250 or CP017183_1_2686 or CP017183_1_2990

15. GLUt2 (rxn05297_c0)
   L-Glutamate [extracellular space] + H+ [extracellular space] <=> H+ [cytosol] + L-Glutamate [cytosol]
   Genes: CP017183_1_104 or CP017183_1_1947 or CP017183_1_2647 or CP017183_1_2887 or CP017183_1_320 or CP017183_1_4098

16. Na+/glutamate symport (rxn05298_c0)
   L-Glutamate [extracellular space] + Na+ [extracellular space] <=> L-Glutamate [cytosol] + Na+ [cytosol]
   Genes: CP017183_1_104 or CP017183_1_1947 or CP017183_1_2647 or CP017183_1_2887 or CP017183_1_320 or CP017183_1_4098

17. L-Lysine:2-oxoglutarate 6-aminotransferase (rxn00317_c0), EC 2.6.1.36
   2-Oxoglutarate + L-Lysine <=> L-Glutamate + 2-Aminoadipate 6-semialdehyde  (cytosol)

18. D-Glucose-ABC transport (rxn05147_c0), EC 7.5.2.-
   H2O [cytosol] + ATP [cytosol] + D-Glucose [extracellular space] => Phosphate [cytosol] + H+ [cytosol] + D-Glucose [cytosol] + ADP [cytosol]
   Genes: CP017183_1_1135 or CP017183_1_1374 or CP017183_1_2658 or CP017183_1_282 or CP017183_1_2879 or CP017183_1_2880 or CP017183_1_332 or CP017183_1_3716 or CP017183_1_4124 or CP017183_1_4231 or CP017183_1_445

19. ABC-type manganese permease complex (rxn05149_c0), EC 3.6.3.35, 3.A.1.15.-, 7.2.2.c
   H2O [cytosol] + ATP [cytosol] + Mn2+ [extracellular space] => Phosphate [cytosol] + H+ [cytosol] + ADP [cytosol] + Mn2+ [cytosol]
   Genes: CP017183_1_1082 or CP017183_1_1110 or CP017183_1_1111 or CP017183_1_1112 or CP017183_1_1113 or CP017183_1_2558 or CP017183_1_2746 or CP017183_1_2887 or CP017183_1_3672 or CP017183_1_474 or CP017183_1_881

20. manganese transport in via proton antiport (rxn05618_c0), EC 2.A.55.-.-
   2 H+ [cytosol] + Mn2+ [extracellular space] <=> Mn2+ [cytosol] + 2 H+ [extracellular space]
   Genes: CP017183_1_2558 or CP017183_1_2887 or CP017183_1_3672 or CP017183_1_881

21. ATP phosphohydrolase (polar-amino-acid-importing) (rxn05152_c0), EC 3.6.3.21
   H2O [cytosol] + ATP [cytosol] + L-Aspartate [extracellular space] => Phosphate [cytosol] + H+ [cytosol] + ADP [cytosol] + L-Aspartate [cytosol]
   Genes: CP017183_1_1193 or CP017183_1_1196 or CP017183_1_1317 or CP017183_1_1841 or CP017183_1_2250 or CP017183_1_2686 or CP017183_1_2990

22. Aspartate-H+ symport (rxn05217_c0)
   L-Aspartate [extracellular space] + H+ [extracellular space] <=> H+ [cytosol] + L-Aspartate [cytosol]
   Genes: CP017183_1_1367 or CP017183_1_2461 or CP017183_1_2647 or CP017183_1_2662 or CP017183_1_320 or CP017183_1_361 or CP017183_1_4098

23. sulfate-transporting ATPase (rxn05153_c0), EC 3.6.3.25
   H2O [cytosol] + ATP [cytosol] + Sulfate [extracellular space] => Phosphate [cytosol] + H+ [cytosol] + ADP [cytosol] + Sulfate [cytosol]
   Genes: CP017183_1_1747 or CP017183_1_1748 or CP017183_1_1749 or CP017183_1_3055 or CP017183_1_3056 or CP017183_1_3057 or CP017183_1_4216

24. sulfate transport in via proton symport (rxn05651_c0), EC 2.A.53.-.-
   Sulfate [extracellular space] + 2 H+ [extracellular space] <=> 2 H+ [cytosol] + Sulfate [cytosol]
   Genes: CP017183_1_2729 or CP017183_1_3047

25. sulfate transport via sodium symport (rxn12811_c0)
   Sulfate [extracellular space] + 2 Na+ [extracellular space] <=> Sulfate [cytosol] + 2 Na+ [cytosol]
   Genes: CP017183_1_2729 or CP017183_1_3047

26. Urea-ABC transport (rxn05157_c0)
   H2O [cytosol] + ATP [cytosol] + Urea [extracellular space] => Phosphate [cytosol] + H+ [cytosol] + ADP [cytosol] + Urea [cytosol]
   Genes: CP017183_1_2111 or CP017183_1_2112 or CP017183_1_2113

27. Urea transport via facilitate diffusion (rxn05667_c0)
   Urea [extracellular space] <=> Urea [cytosol]

28. ATP phosphohydrolase (glycerol-3-phosphate-importing) (rxn05158_c0), EC 3.6.3.20, 7.6.2.j
   H2O [cytosol] + ATP [cytosol] + Glycerol-3-phosphate [extracellular space] => Phosphate [cytosol] + H+ [cytosol] + ADP [cytosol] + Glycerol-3-phosphate [cytosol]
   Genes: CP017183_1_1374 or CP017183_1_1617 or CP017183_1_2347 or CP017183_1_282 or CP017183_1_3490 or CP017183_1_4026 or CP017183_1_4027 or CP017183_1_4028 or CP017183_1_4029

29. glycerol-3-phosphate transport in via proton symport (rxn05578_c0)
   Glycerol-3-phosphate [extracellular space] + H+ [extracellular space] <=> H+ [cytosol] + Glycerol-3-phosphate [cytosol]
   Genes: CP017183_1_2934 or CP017183_1_38

30. sn-glycerol-3-phosphate phosphohydrolase (rxn00610_c0), EC 3.1.3.21
   H2O + Glycerol-3-phosphate => Phosphate + Glycerol  (cytosol)

31. stearoyl-cardiolipin synthase (rxn10336_c0)
   2 Phosphatidylglycerol dioctadecanoyl <=> Glycerol + Stearoylcardiolipin (B. subtilis)  (cytosol)

32. isoheptadecanoyl-cardiolipin synthase (rxn10337_c0)
   2 Diisoheptadecanoylphosphatidylglycerol <=> Glycerol + Isoheptadecanoylcardiolipin (B. subtilis)  (cytosol)

33. anteisoheptadecanoyl-cardiolipin synthase (rxn10338_c0)
   2 Dianteisoheptadecanoylphosphatidylglycerol <=> Glycerol + Anteisoheptadecanoylcardiolipin (B. subtilis)  (cytosol)

34. choline transport via ABC system (rxn05159_c0)
   H2O [cytosol] + ATP [cytosol] + Choline [extracellular space] => Phosphate [cytosol] + H+ [cytosol] + Choline [cytosol] + ADP [cytosol]
   Genes: CP017183_1_1980 or CP017183_1_1981 or CP017183_1_2861 or CP017183_1_3334 or CP017183_1_3335 or CP017183_1_3336

35. choline transport via proton symport (periplasm) (rxn08213_c0)
   Choline [extracellular space] + H+ [extracellular space] <=> H+ [cytosol] + Choline [cytosol]
   Genes: CP017183_1_1107 or CP017183_1_1648

36. transport of choline [extraorganism-cytosol](secondary symport) (rxn12380_c0)
   H+ [extracellular space] + Choline [periplasm] <=> H+ [cytosol] + Choline [cytosol]
   Genes: CP017183_1_1107 or CP017183_1_1648

37. D-galactose transport via ABC system (rxn05162_c0)
   H2O [cytosol] + ATP [cytosol] + Galactose [extracellular space] => Phosphate [cytosol] + H+ [cytosol] + ADP [cytosol] + Galactose [cytosol]
   Genes: CP017183_1_1135 or CP017183_1_1374 or CP017183_1_2658 or CP017183_1_282 or CP017183_1_2878 or CP017183_1_2879 or CP017183_1_2880 or CP017183_1_332 or CP017183_1_3716 or CP017183_1_4124 or CP017183_1_4231 or CP017183_1_445

38. D-galactose transport in via proton symport (rxn05566_c0)
   Galactose [extracellular space] + H+ [extracellular space] <=> H+ [cytosol] + Galactose [cytosol]
   Genes: CP017183_1_3492 or CP017183_1_3590

39. nonpolar-amino-acid-transporting ATPase (rxn05165_c0), EC 3.6.3.22
   H2O [cytosol] + ATP [cytosol] + L-Proline [extracellular space] => Phosphate [cytosol] + H+ [cytosol] + ADP [cytosol] + L-Proline [cytosol]
   Genes: CP017183_1_1980 or CP017183_1_1981 or CP017183_1_1982 or CP017183_1_2861 or CP017183_1_3334 or CP017183_1_3335 or CP017183_1_3336

40. Na+/Proline-L symporter (rxn05221_c0)
   L-Proline [extracellular space] + Na+ [extracellular space] <=> L-Proline [cytosol] + Na+ [cytosol]
   Genes: CP017183_1_1064 or CP017183_1_1107 or CP017183_1_1518 or CP017183_1_1648 or CP017183_1_172 or CP017183_1_2260 or CP017183_1_2753 or CP017183_1_2887 or CP017183_1_354 or CP017183_1_405 or CP017183_1_4093 or CP017183_1_427 or CP017183_1_726 or CP017183_1_881 or CP017183_1_915

41. L-proline transport in via proton symport (rxn05638_c0)
   L-Proline [extracellular space] + H+ [extracellular space] <=> H+ [cytosol] + L-Proline [cytosol]
   Genes: CP017183_1_1064 or CP017183_1_1107 or CP017183_1_1518 or CP017183_1_1648 or CP017183_1_172 or CP017183_1_2260 or CP017183_1_2753 or CP017183_1_2887 or CP017183_1_354 or CP017183_1_405 or CP017183_1_4093 or CP017183_1_427 or CP017183_1_726 or CP017183_1_881 or CP017183_1_915

42. transport of l-proline [extraorganism-cytosol](secondary symport) (rxn12451_c0)
   H+ [extracellular space] + L-Proline [periplasm] <=> H+ [cytosol] + L-Proline [cytosol]
   Genes: CP017183_1_1064 or CP017183_1_1107 or CP017183_1_1518 or CP017183_1_1648 or CP017183_1_172 or CP017183_1_2260 or CP017183_1_2753 or CP017183_1_2887 or CP017183_1_354 or CP017183_1_405 or CP017183_1_4093 or CP017183_1_427 or CP017183_1_726 or CP017183_1_881 or CP017183_1_915

43. D-xylose transport via ABC system (rxn05167_c0)
   H2O [cytosol] + ATP [cytosol] + Xylose [extracellular space] => Phosphate [cytosol] + H+ [cytosol] + ADP [cytosol] + Xylose [cytosol]
   Genes: CP017183_1_1135 or CP017183_1_2658 or CP017183_1_2879 or CP017183_1_332 or CP017183_1_3716 or CP017183_1_4123 or CP017183_1_4124 or CP017183_1_4231 or CP017183_1_4284 or CP017183_1_445

44. D-xylose transport in via proton symport (rxn05671_c0)
   Xylose [extracellular space] + H+ [extracellular space] <=> H+ [cytosol] + Xylose [cytosol]
   Genes: CP017183_1_1802 or CP017183_1_3590 or CP017183_1_725

45. nonpolar-amino-acid-transporting ATPase (rxn05168_c0), EC 3.6.3.22
   H2O [cytosol] + ATP [cytosol] + L-Valine [extracellular space] => Phosphate [cytosol] + H+ [cytosol] + ADP [cytosol] + L-Valine [cytosol]
   Genes: CP017183_1_1193 or CP017183_1_1317 or CP017183_1_1385 or CP017183_1_1841 or CP017183_1_2250 or CP017183_1_2671 or CP017183_1_2672 or CP017183_1_2673 or CP017183_1_2674 or CP017183_1_2675 or CP017183_1_2686 or CP017183_1_2990 or CP017183_1_4030 or CP017183_1_4031 or CP017183_1_4032 or CP017183_1_4033 or CP017183_1_4034 or CP017183_1_4036

46. L-valine transport in via sodium symport (rxn05242_c0)
   L-Valine [extracellular space] + Na+ [extracellular space] <=> L-Valine [cytosol] + Na+ [cytosol]
   Genes: CP017183_1_1064 or CP017183_1_2887 or CP017183_1_726 or CP017183_1_881 or CP017183_1_914

47. L-valine transport in via proton symport (rxn05669_c0)
   L-Valine [extracellular space] + H+ [extracellular space] <=> H+ [cytosol] + L-Valine [cytosol]
   Genes: CP017183_1_1064 or CP017183_1_2887 or CP017183_1_726 or CP017183_1_881 or CP017183_1_914

48. ATP phosphohydrolase (taurine-importing) (rxn05172_c0), EC 3.6.3.36, 3.A.1.17.-
   H2O [cytosol] + ATP [cytosol] + Taurine [extracellular space] => Phosphate [cytosol] + H+ [cytosol] + ADP [cytosol] + Taurine [cytosol]
   Genes: CP017183_1_883 or CP017183_1_884 or CP017183_1_885

49. Taurine transport via proton symport (rxn12554_c0)
   Taurine [extracellular space] + H+ [extracellular space] <=> H+ [cytosol] + Taurine [cytosol]
   Genes: CP017183_1_2753 or CP017183_1_354 or CP017183_1_4047 or CP017183_1_405 or CP017183_1_4093

50. Taurine:2-oxoglutarate aminotransferase (rxn01233_c0), EC 2.6.1.55
   2-Oxoglutarate + Taurine => L-Glutamate + Sulfoacetaldehyde  (cytosol)

51. thiosulfate transport via ABC system (rxn05176_c0), EC 3.6.3.25, 7.3.2.d
   H2O [cytosol] + ATP [cytosol] + H2S2O3 [extracellular space] => Phosphate [cytosol] + H+ [cytosol] + ADP [cytosol] + H2S2O3 [cytosol]
   Genes: CP017183_1_1747 or CP017183_1_1748 or CP017183_1_1749 or CP017183_1_3055 or CP017183_1_3056 or CP017183_1_3057 or CP017183_1_4216

52. thiamine transport via ABC system (rxn05177_c0), EC 7.6.2.p
   H2O [cytosol] + ATP [cytosol] + Thiamin [extracellular space] => Phosphate [cytosol] + H+ [cytosol] + ADP [cytosol] + Thiamin [cytosol]
   Genes: CP017183_1_681 or CP017183_1_682 or CP017183_1_683

53. Thiamine transporter (rxn09657_c0)
   Thiamin [extracellular space] + H+ [extracellular space] <=> H+ [cytosol] + Thiamin [cytosol]

54. Glycine betaine transport via ABC system (rxn05181_c0), EC 3.A.1.12.-
   H2O [cytosol] + ATP [cytosol] + BET [extracellular space] => Phosphate [cytosol] + H+ [cytosol] + ADP [cytosol] + BET [cytosol]
   Genes: CP017183_1_1979 or CP017183_1_2861 or CP017183_1_3334

55. Vitamin ABC transport (rxn05187_c0)
   H2O [cytosol] + ATP [cytosol] + Vitamin B12 [extracellular space] => Phosphate [cytosol] + H+ [cytosol] + ADP [cytosol] + Vitamin B12 [cytosol]
   Genes: CP017183_1_1788 or CP017183_1_1790 or CP017183_1_772

56. ferrichrome transport via ABC system (rxn05188_c0)
   H2O [cytosol] + ATP [cytosol] + Ferrichrome [extracellular space] => Phosphate [cytosol] + H+ [cytosol] + ADP [cytosol] + Ferrichrome [cytosol]
   Genes: CP017183_1_1119 or CP017183_1_765 or CP017183_1_766

57. ATP phosphohydrolase (ferric-ion-transporting) (rxn05195_c0), EC 3.6.3.30, 7.2.2.e
   H2O [cytosol] + ATP [cytosol] + fe3 [extracellular space] => Phosphate [cytosol] + H+ [cytosol] + fe3 [cytosol] + ADP [cytosol]
   Genes: CP017183_1_1009 or CP017183_1_1014 or CP017183_1_1015 or CP017183_1_1119 or CP017183_1_1236 or CP017183_1_282 or CP017183_1_2961 or CP017183_1_2962 or CP017183_1_2963 or CP017183_1_3377 or CP017183_1_3385 or CP017183_1_346 or CP017183_1_347 or CP017183_1_383 or CP017183_1_4046 or CP017183_1_765

58. Uracil permease (rxn05197_c0), EC 2.A.40.-.-
   H+ [extracellular space] + Uracil [extracellular space] <=> H+ [cytosol] + Uracil [cytosol]
   Genes: CP017183_1_1508 or CP017183_1_3091

59. transport of uracil [extraorganism-cytosol](secondary symport) (rxn12368_c0)
   H+ [extracellular space] + Uracil [periplasm] <=> H+ [cytosol] + Uracil [cytosol]
   Genes: CP017183_1_1508 or CP017183_1_3091

60. Transport of cytidine, extracellular (rxn05198_c0)
   H+ [extracellular space] + Cytidine [extracellular space] <=> H+ [cytosol] + Cytidine [cytosol]
   Genes: CP017183_1_3609

61. cytidine transport in via sodium symport (rxn10857_c0)
   Cytidine [extracellular space] + Na+ [extracellular space] <=> Cytidine [cytosol] + Na+ [cytosol]
   Genes: CP017183_1_3609

62. Transport of thymidine, extracellular (rxn05200_c0)
   H+ [extracellular space] + Thymidine [extracellular space] <=> H+ [cytosol] + Thymidine [cytosol]
   Genes: CP017183_1_3609

63. thymidine transport in via sodium symport (rxn10892_c0)
   Thymidine [extracellular space] + Na+ [extracellular space] <=> Thymidine [cytosol] + Na+ [cytosol]
   Genes: CP017183_1_3609

64. transport of thymidine [extraorganism-cytosol](secondary symport) (rxn12457_c0)
   H+ [extracellular space] + Thymidine [periplasm] <=> H+ [cytosol] + Thymidine [cytosol]
   Genes: CP017183_1_3609

65. Xanthine ion-coupled transport (rxn05202_c0), EC 2.A.40.-.-
   H+ [extracellular space] + XAN [extracellular space] <=> H+ [cytosol] + XAN [cytosol]

66. transport of xanthine [extraorganism-cytosol](secondary symport) (rxn12440_c0)
   H+ [extracellular space] + XAN [periplasm] <=> H+ [cytosol] + XAN [cytosol]

67. Guanosine ion-coupled transport (rxn05204_c0)
   H+ [extracellular space] + Guanosine [extracellular space] <=> H+ [cytosol] + Guanosine [cytosol]
   Genes: CP017183_1_1860 or CP017183_1_312 or CP017183_1_3609 or CP017183_1_4316

68. transport of guanosine [extraorganism-cytosol](secondary symport) (rxn12427_c0)
   H+ [extracellular space] + Guanosine [periplasm] <=> H+ [cytosol] + Guanosine [cytosol]
   Genes: CP017183_1_1860 or CP017183_1_312 or CP017183_1_3609 or CP017183_1_4316

69. Na+/malate symporter (rxn05207_c0)
   L-Malate [extracellular space] + 2 Na+ [extracellular space] <=> L-Malate [cytosol] + 2 Na+ [cytosol]
   Genes: CP017183_1_1974 or CP017183_1_2647 or CP017183_1_2662 or CP017183_1_320 or CP017183_1_361 or CP017183_1_3617 or CP017183_1_4047 or CP017183_1_4098 or CP017183_1_593 or CP017183_1_594

70. Maltose permease MAL31 (rxn05605_c0), EC 2.A.56.-.-
   2 H+ [extracellular space] + L-Malate [extracellular space] <=> 2 H+ [cytosol] + L-Malate [cytosol]
   Genes: CP017183_1_1974 or CP017183_1_2647 or CP017183_1_2662 or CP017183_1_320 or CP017183_1_361 or CP017183_1_3617 or CP017183_1_4047 or CP017183_1_4098 or CP017183_1_593 or CP017183_1_594

71. transport of malate [extraorganism-cytosol](secondary symport) TDT family (rxn12446_c0)
   H+ [extracellular space] + L-Malate [periplasm] <=> H+ [cytosol] + L-Malate [cytosol]
   Genes: CP017183_1_1974 or CP017183_1_2647 or CP017183_1_2662 or CP017183_1_320 or CP017183_1_361 or CP017183_1_3617 or CP017183_1_4047 or CP017183_1_4098 or CP017183_1_593 or CP017183_1_594

72. phosphate Na+ symporter (rxn05210_c0)
   Phosphate [extracellular space] + 2 Na+ [extracellular space] <=> Phosphate [cytosol] + 2 Na+ [cytosol]
   Genes: CP017183_1_266 or CP017183_1_2934 or CP017183_1_39 or CP017183_1_4077

73. Transport of citrate, extracellular (rxn05211_c0), EC 2.A.1.6.-
   3 H+ [extracellular space] + Citrate [extracellular space] <=> 3 H+ [cytosol] + Citrate [cytosol]
   Genes: CP017183_1_2733 or CP017183_1_2944 or CP017183_1_3219 or CP017183_1_354 or CP017183_1_405

74. transport of citrate [extraorganism-cytosol](secondary symport) (rxn12371_c0)
   H+ [extracellular space] + Citrate [periplasm] <=> H+ [cytosol] + Citrate [cytosol]
   Genes: CP017183_1_2733 or CP017183_1_2944 or CP017183_1_3219 or CP017183_1_354 or CP017183_1_405

75. D-glucose transport via PEP:Pyr PTS (rxn05226_c0)
   Phosphoenolpyruvate [cytosol] + D-Glucose [extracellular space] => Pyruvate [cytosol] + D-glucose-6-phosphate [cytosol]
   Genes: CP017183_1_1030 or CP017183_1_1209 or CP017183_1_1594 or CP017183_1_1763 or CP017183_1_19 or CP017183_1_1900 or CP017183_1_2554 or CP017183_1_2555 or CP017183_1_2556 or CP017183_1_3051 or CP017183_1_3132 or CP017183_1_3427 or CP017183_1_3761

76. PHEt6 (rxn05306_c0), EC 2.A.3.1.-
   H+ [extracellular space] + L-Phenylalanine [extracellular space] <=> H+ [cytosol] + L-Phenylalanine [cytosol]
   Genes: CP017183_1_1064 or CP017183_1_172 or CP017183_1_2230 or CP017183_1_2260 or CP017183_1_2887 or CP017183_1_427 or CP017183_1_726 or CP017183_1_881 or CP017183_1_915

77. SERt2 (rxn05307_c0), EC 2.A.42.-.-
   H+ [extracellular space] + L-Serine [extracellular space] <=> H+ [cytosol] + L-Serine [cytosol]
   Genes: CP017183_1_1064 or CP017183_1_172 or CP017183_1_2012 or CP017183_1_2260 or CP017183_1_24 or CP017183_1_3446 or CP017183_1_3500 or CP017183_1_3744 or CP017183_1_4002 or CP017183_1_427 or CP017183_1_726 or CP017183_1_881 or CP017183_1_915

78. L-serine via sodium symport (periplasm) (rxn09247_c0)
   Na+ [extracellular space] + L-Serine [extracellular space] <=> L-Serine [cytosol] + Na+ [cytosol]
   Genes: CP017183_1_1064 or CP017183_1_172 or CP017183_1_2012 or CP017183_1_2260 or CP017183_1_24 or CP017183_1_3446 or CP017183_1_3500 or CP017183_1_3744 or CP017183_1_4002 or CP017183_1_427 or CP017183_1_726 or CP017183_1_881 or CP017183_1_915

79. Pantothenate reversible transport via proton symport (rxn05308_c0)
   H+ [extracellular space] + PAN [extracellular space] <=> H+ [cytosol] + PAN [cytosol]
   Genes: CP017183_1_3877

80. Pantothenate sodium symporter (periplasm) (rxn09165_c0)
   Na+ [extracellular space] + PAN [extracellular space] <=> PAN [cytosol] + Na+ [cytosol]
   Genes: CP017183_1_3877

81. Inorganic phosphate transporter (rxn05312_c0), EC 2.A.20.-.-
   Phosphate [extracellular space] + 2 H+ [extracellular space] <=> Phosphate [cytosol] + 2 H+ [cytosol]
   Genes: CP017183_1_266 or CP017183_1_2934 or CP017183_1_39 or CP017183_1_4077

82. INSt2r (rxn05316_c0)
   H+ [extracellular space] + Inosine [extracellular space] <=> H+ [cytosol] + Inosine [cytosol]
   Genes: CP017183_1_1860 or CP017183_1_3609

83. transport of inosine [extraorganism-cytosol](secondary symport) (rxn12445_c0)
   H+ [extracellular space] + Inosine [periplasm] <=> H+ [cytosol] + Inosine [cytosol]
   Genes: CP017183_1_1860 or CP017183_1_3609

84. ADNt2r (rxn05318_c0)
   H+ [extracellular space] + Adenosine [extracellular space] <=> H+ [cytosol] + Adenosine [cytosol]
   Genes: CP017183_1_1860 or CP017183_1_3609

85. transport of adenosine [extraorganism-cytosol](secondary symport) (rxn12381_c0)
   H+ [extracellular space] + Adenosine [periplasm] <=> H+ [cytosol] + Adenosine [cytosol]
   Genes: CP017183_1_1860 or CP017183_1_3609

86. Ammonia transport via diffusion (rxn05466_c0)
   NH3 [extracellular space] <=> NH3 [cytosol]
   Genes: CP017183_1_970

87. glycolate transport via proton symport, reversible (rxn05470_c0)
   H+ [extracellular space] + Glycolate [extracellular space] <=> H+ [cytosol] + Glycolate [cytosol]
   Genes: CP017183_1_4156

88. glycolate transport via sodium symport (periplasm) (rxn08652_c0)
   Na+ [extracellular space] + Glycolate [extracellular space] <=> Glycolate [cytosol] + Na+ [cytosol]
   Genes: CP017183_1_4156

89. transport of glycolate [extraorganism-cytosol](secondary symport) (rxn12367_c0)
   H+ [extracellular space] + Glycolate [periplasm] <=> H+ [cytosol] + Glycolate [cytosol]
   Genes: CP017183_1_4156

90. N-Acetyl-D-glucosamine transport via PEP:Pyr PTS (rxn05485_c0)
   Phosphoenolpyruvate [cytosol] + N-Acetyl-D-glucosamine [extracellular space] => Pyruvate [cytosol] + N-Acetyl-D-glucosamine 6-phosphate [cytosol]
   Genes: CP017183_1_1030 or CP017183_1_1209 or CP017183_1_1594 or CP017183_1_19 or CP017183_1_1900 or CP017183_1_3132 or CP017183_1_3427 or CP017183_1_3630 or CP017183_1_3761 or CP017183_1_4189

91. N-Acetyl-D-glucosamine 1-phosphate 1,6-phosphomutase (rxn01505_c0), EC 5.4.2.3
   N-Acetyl-D-glucosamine 6-phosphate <=> N-Acetyl-D-glucosamine1-phosphate  (cytosol)

92. acetate reversible transport via proton symport (rxn05488_c0), EC 2.A.1.13.-
   H+ [extracellular space] + Acetate [extracellular space] <=> H+ [cytosol] + Acetate [cytosol]
   Genes: CP017183_1_1084 or CP017183_1_195 or CP017183_1_2000 or CP017183_1_2063 or CP017183_1_2647 or CP017183_1_2733 or CP017183_1_2753 or CP017183_1_2815 or CP017183_1_2816 or CP017183_1_3071 or CP017183_1_3108 or CP017183_1_317 or CP017183_1_320 or CP017183_1_3219 or CP017183_1_354 or CP017183_1_3617 or CP017183_1_3885 or CP017183_1_3886 or CP017183_1_405 or CP017183_1_4098 or CP017183_1_647 or CP017183_1_989 or CP017183_1_990

93. Na+/Acetate symport (periplasm) (rxn08062_c0)
   Na+ [extracellular space] + Acetate [extracellular space] <=> Acetate [cytosol] + Na+ [cytosol]
   Genes: CP017183_1_1084 or CP017183_1_195 or CP017183_1_2000 or CP017183_1_2063 or CP017183_1_2647 or CP017183_1_2733 or CP017183_1_2753 or CP017183_1_2815 or CP017183_1_2816 or CP017183_1_3071 or CP017183_1_3108 or CP017183_1_317 or CP017183_1_320 or CP017183_1_3219 or CP017183_1_354 or CP017183_1_3617 or CP017183_1_3885 or CP017183_1_3886 or CP017183_1_405 or CP017183_1_4098 or CP017183_1_647 or CP017183_1_989 or CP017183_1_990

94. Transport of a-ketoglutarate, extracellular (rxn05493_c0), EC 2.A.1.6.-
   2 H+ [extracellular space] + 2-Oxoglutarate [extracellular space] <=> 2 H+ [cytosol] + 2-Oxoglutarate [cytosol]
   Genes: CP017183_1_2729 or CP017183_1_2733 or CP017183_1_3219 or CP017183_1_354 or CP017183_1_405

95. D-alanine transport via proton symport (rxn05494_c0), EC 2.A.3.1.-
   H+ [extracellular space] + D-Alanine [extracellular space] <=> H+ [cytosol] + D-Alanine [cytosol]
   Genes: CP017183_1_1064 or CP017183_1_172 or CP017183_1_2260 or CP017183_1_427 or CP017183_1_726 or CP017183_1_881 or CP017183_1_915

96. D-Alanine-Sodium symporter (rxn13660_c0)
   Na+ [extracellular space] + D-Alanine [extracellular space] <=> D-Alanine [cytosol] + Na+ [cytosol]
   Genes: CP017183_1_1064 or CP017183_1_172 or CP017183_1_2260 or CP017183_1_427 or CP017183_1_726 or CP017183_1_881 or CP017183_1_915

97. cellobiose transport via PEP:Pyr PTS (rxn05518_c0)
   Phosphoenolpyruvate [cytosol] + CELB [extracellular space] => Pyruvate [cytosol] + cellobiose 6-phoshate [cytosol]
   Genes: CP017183_1_1763 or CP017183_1_3371

98. D-fructose transport via PEP:Pyr PTS (rxn05560_c0)
   Phosphoenolpyruvate [cytosol] + D-Fructose [extracellular space] => Pyruvate [cytosol] + D-fructose-1-phosphate [cytosol]
   Genes: CP017183_1_1157 or CP017183_1_1243 or CP017183_1_2554 or CP017183_1_2555 or CP017183_1_2556 or CP017183_1_2891 or CP017183_1_2893 or CP017183_1_3050 or CP017183_1_3470 or CP017183_1_4188 or CP017183_1_4189

99. Proline-specific permease (rxn05564_c0)
   H+ [extracellular space] + GABA [extracellular space] <=> H+ [cytosol] + GABA [cytosol]
   Genes: CP017183_1_1064 or CP017183_1_172 or CP017183_1_2260 or CP017183_1_2887 or CP017183_1_427 or CP017183_1_726 or CP017183_1_881 or CP017183_1_915

100. transport of 4-aminobutyrate [extraorganism-cytosol](secondary symport) (rxn12377_c0)
   H+ [extracellular space] + GABA [periplasm] <=> H+ [cytosol] + GABA [cytosol]
   Genes: CP017183_1_1064 or CP017183_1_172 or CP017183_1_2260 or CP017183_1_2887 or CP017183_1_427 or CP017183_1_726 or CP017183_1_881 or CP017183_1_915

101. D-glucosamine transport via PEP:Pyr PTS (rxn05569_c0)
   Phosphoenolpyruvate [cytosol] + GLUM [extracellular space] => Pyruvate [cytosol] + D-Glucosamine phosphate [cytosol]
   Genes: CP017183_1_1030 or CP017183_1_1209 or CP017183_1_1594 or CP017183_1_19 or CP017183_1_2554 or CP017183_1_2555 or CP017183_1_2556 or CP017183_1_3132 or CP017183_1_3427 or CP017183_1_3630 or CP017183_1_3761 or CP017183_1_4189

102. D-gluconate transport via proton symport, reversible (rxn05571_c0)
   H+ [extracellular space] + GLCN [extracellular space] <=> H+ [cytosol] + GLCN [cytosol]
   Genes: CP017183_1_24 or CP017183_1_4002 or CP017183_1_4017

103. D-Gluconate:NAD+ 5-oxidoreductase (rxn01276_c0), EC 1.1.1.69
   NAD + GLCN <=> H+ + NADH + 5-Dehydrogluconate  (cytosol)

104. L-Idonate:NAD oxidoreductase (rxn03953_c0), EC 1.1.1.264
   NAD + L-Idonate <=> H+ + NADH + 5-Dehydrogluconate  (cytosol)

105. D-glucarate transport via proton symport, reversible (rxn05572_c0), EC 2.A.3.1.-
   H+ [extracellular space] + D-Glucarate [extracellular space] <=> H+ [cytosol] + D-Glucarate [cytosol]
   Genes: CP017183_1_12 or CP017183_1_3438

106. glycine transport in/out via proton symport (rxn05582_c0), EC 2.A.3.1.-
   H+ [extracellular space] + Glycine [extracellular space] <=> H+ [cytosol] + Glycine [cytosol]
   Genes: CP017183_1_1064 or CP017183_1_1107 or CP017183_1_1648 or CP017183_1_172 or CP017183_1_2260 or CP017183_1_2887 or CP017183_1_3012 or CP017183_1_3492 or CP017183_1_3590 or CP017183_1_427 or CP017183_1_643 or CP017183_1_726 or CP017183_1_881 or CP017183_1_915

107. glycine transport in via sodium symport (periplasm) (rxn08661_c0)
   Na+ [extracellular space] + Glycine [extracellular space] <=> Glycine [cytosol] + Na+ [cytosol]
   Genes: CP017183_1_1064 or CP017183_1_1107 or CP017183_1_1648 or CP017183_1_172 or CP017183_1_2260 or CP017183_1_2887 or CP017183_1_3012 or CP017183_1_3492 or CP017183_1_3590 or CP017183_1_427 or CP017183_1_643 or CP017183_1_726 or CP017183_1_881 or CP017183_1_915

108. Myo-inositol transporter 1 (rxn05593_c0)
   H+ [extracellular space] + L-Inositol [extracellular space] <=> H+ [cytosol] + L-Inositol [cytosol]
   Genes: CP017183_1_3590